Transport reactions in Homo sapiens (part 9 of 9)
Subsystem of model_modified (SysBioChalmers/EnzymeConstrained_humanModels), a genome-scale metabolic model of Homo sapiens. It holds 1781 reactions and 323 genes.

1665. HMR_8915
   leukotriene B4 [cytosol] <-> leukotriene B4 [endoplasmic reticulum]

1666. Transport of 1-Docosahexenoylglycerophosphocholine (Delta 4, 7, 10, 13, 16, 19), Sn1-Lpc (22:6) (PCHLN225_HSABCt), EC 3.6.3.44, 3.6.3.1
   ATP [cytosol] + H2O [cytosol] + 1-Docosahexenoylglycerophosphocholine (Delta 4, 7, 10, 13, 16, 19), Sn1-Lpc (22:6) [cytosol] -> ADP [cytosol] + H+ [cytosol] + Pi [cytosol] + 1-Docosahexenoylglycerophosphocholine (Delta 4, 7, 10, 13, 16, 19), Sn1-Lpc (22:6) [extracellular]
   Genes: ATP8B1 or ATP8B2 or ABCA1
   Evidence: PMID 9070263, 11355874, 25947375

1667. Transport of 1-Docosahexenoylglycerophosphocholine (Delta 4, 7, 10, 13, 16, 19), Sn1-Lpc (22:6), Vescicular (PCHLN225_HSt1e), EC 3.6.3.44, 3.6.3.1
   1-Docosahexenoylglycerophosphocholine (Delta 4, 7, 10, 13, 16, 19), Sn1-Lpc (22:6) [extracellular] -> 1-Docosahexenoylglycerophosphocholine (Delta 4, 7, 10, 13, 16, 19), Sn1-Lpc (22:6) [cytosol]
   Evidence: PMID 10856719

1668. Transport of 2-Linoleoylglycerophosphocholine (PCHOL2LINL_HSABCt), EC 3.6.3.44, 3.6.3.1
   ATP [cytosol] + H2O [cytosol] + 2-Linoleoylglycerophosphocholine [cytosol] -> ADP [cytosol] + H+ [cytosol] + Pi [cytosol] + 2-Linoleoylglycerophosphocholine [extracellular]
   Genes: ATP8B1 or ATP8B2 or ABCA1
   Evidence: PMID 9070263, 11355874, 25947375

1669. Transport of 2-Linoleoylglycerophosphocholine, Vescicular (PCHOL2LINL_HSt1e)
   2-Linoleoylglycerophosphocholine [extracellular] -> 2-Linoleoylglycerophosphocholine [cytosol]
   Evidence: PMID 10856719

1670. Transport of 2-Oleoylglycerophosphocholine (PCHOL2OLE_HSABCt), EC 3.6.3.44, 3.6.3.1
   ATP [cytosol] + H2O [cytosol] + 2-Oleoylglycerophosphocholine [cytosol] -> ADP [cytosol] + H+ [cytosol] + Pi [cytosol] + 2-Oleoylglycerophosphocholine [extracellular]
   Genes: ATP8B1 or ATP8B2 or ABCA1
   Evidence: PMID 9070263, 11355874, 25947375

1671. Transport of 2-Oleoylglycerophosphocholine, Vescicular (PCHOL2OLE_HSt1e)
   2-Oleoylglycerophosphocholine [extracellular] -> 2-Oleoylglycerophosphocholine [cytosol]
   Evidence: PMID 10856719

1672. Transport of 2-Stearoylglycerophosphocholine (PCHOL2STE_HSABCt), EC 3.6.3.44, 3.6.3.1
   ATP [cytosol] + H2O [cytosol] + 2-Stearoylglycerophosphocholine [cytosol] -> ADP [cytosol] + H+ [cytosol] + Pi [cytosol] + 2-Stearoylglycerophosphocholine [extracellular]
   Genes: ATP8B1 or ATP8B2 or ABCA1
   Evidence: PMID 9070263, 11355874, 25947375

1673. Transport of 2-Stearoylglycerophosphocholine, Vescicular (PCHOL2STE_HSt1e)
   2-Stearoylglycerophosphocholine [extracellular] -> 2-Stearoylglycerophosphocholine [cytosol]
   Evidence: PMID 10856719

1674. Transport of 1-Arachidonoyl-Glycero-3-Phosphocholine (PCHOLAR_HSABCt), EC 3.6.3.44, 3.6.3.1
   ATP [cytosol] + H2O [cytosol] + 1-Arachidonoyl-Glycero-3-Phosphocholine [cytosol] -> ADP [cytosol] + H+ [cytosol] + Pi [cytosol] + 1-Arachidonoyl-Glycero-3-Phosphocholine [extracellular]
   Genes: ATP8B1 or ATP8B2 or ABCA1
   Evidence: PMID 9070263, 11355874, 25947375

1675. Transport of 1-Arachidonoyl-Glycero-3-Phosphocholine, Vescicular (PCHOLAR_HSt1e)
   1-Arachidonoyl-Glycero-3-Phosphocholine [extracellular] -> 1-Arachidonoyl-Glycero-3-Phosphocholine [cytosol]
   Evidence: PMID 10856719

1676. Transport of 1-Docosahexaenoylglycerophosphocholine (PCHOLDOC_HSABCt), EC 3.6.3.44, 3.6.3.1
   ATP [cytosol] + H2O [cytosol] + 1-Docosahexaenoylglycerophosphocholine [cytosol] -> ADP [cytosol] + H+ [cytosol] + Pi [cytosol] + 1-Docosahexaenoylglycerophosphocholine [extracellular]
   Genes: ATP8B1 or ATP8B2 or ABCA1
   Evidence: PMID 9070263, 11355874, 25947375

1677. Transport of 1-Docosahexaenoylglycerophosphocholine, Vescicular (PCHOLDOC_HSt1e)
   1-Docosahexaenoylglycerophosphocholine [extracellular] -> 1-Docosahexaenoylglycerophosphocholine [cytosol]
   Evidence: PMID 10856719

1678. Transport of 1-Eicosadienoylglycerophosphocholine (Delta 11, 14) (PCHOLEIC_HSABCt), EC 3.6.3.44, 3.6.3.1
   ATP [cytosol] + H2O [cytosol] + 1-Eicosadienoylglycerophosphocholine (Delta 11,14) [cytosol] -> ADP [cytosol] + H+ [cytosol] + Pi [cytosol] + 1-Eicosadienoylglycerophosphocholine (Delta 11,14) [extracellular]
   Genes: ATP8B1 or ATP8B2 or ABCA1
   Evidence: PMID 9070263, 11355874, 25947375

1679. Transport of 1-Eicosadienoylglycerophosphocholine (Delta 11, 14), Vescicular (PCHOLEIC_HSt1e)
   1-Eicosadienoylglycerophosphocholine (Delta 11,14) [extracellular] -> 1-Eicosadienoylglycerophosphocholine (Delta 11,14) [cytosol]
   Evidence: PMID 10856719

1680. Transport of 1-Eicosatrienoylglycerophosphocholine (Delta 11, 14, 17) (PCHOLET_HSABCt), EC 3.6.3.44, 3.6.3.1
   ATP [cytosol] + H2O [cytosol] + 1-Eicosatrienoylglycerophosphocholine (Delta 11, 14, 17) [cytosol] -> ADP [cytosol] + H+ [cytosol] + Pi [cytosol] + 1-Eicosatrienoylglycerophosphocholine (Delta 11, 14, 17) [extracellular]
   Genes: ATP8B1 or ATP8B2 or ABCA1
   Evidence: PMID 9070263, 11355874, 25947375

1681. Transport of 1-Eicosatrienoylglycerophosphocholine (Delta 11, 14, 17), Vescicular (PCHOLET_HSt1e)
   1-Eicosatrienoylglycerophosphocholine (Delta 11, 14, 17) [extracellular] -> 1-Eicosatrienoylglycerophosphocholine (Delta 11, 14, 17) [cytosol]
   Evidence: PMID 10856719

1682. Transport of 1-Heptadecanoylglycerophosphocholine (PCHOLHEP_HSABCt), EC 3.6.3.44, 3.6.3.1
   ATP [cytosol] + H2O [cytosol] + 1-Heptadecanoylglycerophosphocholine [cytosol] -> ADP [cytosol] + H+ [cytosol] + Pi [cytosol] + 1-Heptadecanoylglycerophosphocholine [extracellular]
   Genes: ATP8B1 or ATP8B2 or ABCA1
   Evidence: PMID 9070263, 11355874, 25947375

1683. Transport of 1-Heptadecanoylglycerophosphocholine, Vescicular (PCHOLHEP_HSt1e)
   1-Heptadecanoylglycerophosphocholine [extracellular] -> 1-Heptadecanoylglycerophosphocholine [cytosol]
   Evidence: PMID 10856719

1684. Transport of 1-Linoleoylglycerophosphocholine (Delta 9, 12) (PCHOLLINL_HSABCt), EC 3.6.3.44, 3.6.3.1
   ATP [cytosol] + H2O [cytosol] + 1-Linoleoylglycerophosphocholine (Delta 9,12) [cytosol] -> ADP [cytosol] + H+ [cytosol] + Pi [cytosol] + 1-Linoleoylglycerophosphocholine (Delta 9,12) [extracellular]
   Genes: ATP8B1 or ATP8B2 or ABCA1
   Evidence: PMID 9070263, 11355874, 25947375

1685. Transport of 1-Linoleoylglycerophosphocholine (Delta 9, 12), Vescicular (PCHOLLINL_HSt1e), EC 3.6.3.44, 3.6.3.1
   1-Linoleoylglycerophosphocholine (Delta 9,12) [extracellular] -> 1-Linoleoylglycerophosphocholine (Delta 9,12) [cytosol]
   Evidence: PMID 10856719

1686. Transport of 1-Myristoylglycerophosphocholine (PCHOLMYR_HsABCt), EC 3.6.3.44, 3.6.3.1
   ATP [cytosol] + H2O [cytosol] + 1-Myristoylglycerophosphocholine [cytosol] -> ADP [cytosol] + H+ [cytosol] + Pi [cytosol] + 1-Myristoylglycerophosphocholine [extracellular]
   Genes: ATP8B1 or ATP8B2 or ABCA1
   Evidence: PMID 9070263, 11355874, 25947375

1687. Transport of 1-Myristoylglycerophosphocholine, Vescicular (PCHOLMYR_Hst1e)
   1-Myristoylglycerophosphocholine [extracellular] -> 1-Myristoylglycerophosphocholine [cytosol]
   Evidence: PMID 10856719

1688. Transport of 1-Pentadecanoylglycerophosphocholine, Sn1-Lpc (15:0) (PCHOLN15_HSABCt), EC 3.6.3.44, 3.6.3.1
   ATP [cytosol] + H2O [cytosol] + 1-Pentadecanoylglycerophosphocholine, Sn1-Lpc (15:0) [cytosol] -> ADP [cytosol] + H+ [cytosol] + Pi [cytosol] + 1-Pentadecanoylglycerophosphocholine, Sn1-Lpc (15:0) [extracellular]
   Genes: ATP8B1 or ATP8B2 or ABCA1
   Evidence: PMID 9070263, 11355874, 25947375

1689. Transport of 1-Pentadecanoylglycerophosphocholine, Sn1-Lpc (15:0), Vescicular (PCHOLN15_HSt1e)
   1-Pentadecanoylglycerophosphocholine, Sn1-Lpc (15:0) [extracellular] -> 1-Pentadecanoylglycerophosphocholine, Sn1-Lpc (15:0) [cytosol]
   Evidence: PMID 10856719

1690. Transport of 1-Octadeca-Trienoylglycerophosphocholine, Sn1-Lpc (18:3, Delta 9, 12, 15) (PCHOLN183_HSABCt), EC 3.6.3.44, 3.6.3.1
   ATP [cytosol] + H2O [cytosol] + 1-Octadeca-Trienoylglycerophosphocholine, Sn1-Lpc (18:3, Delta 9, 12, 15) [cytosol] -> ADP [cytosol] + H+ [cytosol] + Pi [cytosol] + 1-Octadeca-Trienoylglycerophosphocholine, Sn1-Lpc (18:3, Delta 9, 12, 15) [extracellular]
   Genes: ATP8B1 or ATP8B2 or ABCA1
   Evidence: PMID 9070263, 11355874, 25947375

1691. Transport of 1-Octadeca-Trienoylglycerophosphocholine, Sn1-Lpc (18:3, Delta 9, 12, 15), Vescicular (PCHOLN183_HSt1e)
   1-Octadeca-Trienoylglycerophosphocholine, Sn1-Lpc (18:3, Delta 9, 12, 15) [extracellular] -> 1-Octadeca-Trienoylglycerophosphocholine, Sn1-Lpc (18:3, Delta 9, 12, 15) [cytosol]
   Evidence: PMID 10856719

1692. Transport of 1-Octadeca-Trienoylglycerophosphocholine, Sn1-Lpc (18:3, Delta 6, 9, 12) (PCHOLN1836_HSABCt), EC 3.6.3.44, 3.6.3.1
   ATP [cytosol] + H2O [cytosol] + 1-Octadeca-Trienoylglycerophosphocholine, Sn1-Lpc (18:3, Delta 6, 9, 12) [cytosol] -> ADP [cytosol] + H+ [cytosol] + Pi [cytosol] + 1-Octadeca-Trienoylglycerophosphocholine, Sn1-Lpc (18:3, Delta 6, 9, 12) [extracellular]
   Genes: ATP8B1 or ATP8B2 or ABCA1
   Evidence: PMID 9070263, 11355874, 25947375

1693. Transport of 1-Octadeca-Trienoylglycerophosphocholine, Sn1-Lpc (18:3, Delta 6, 9, 12), Vescicular (PCHOLN1836_HSt1e)
   1-Octadeca-Trienoylglycerophosphocholine, Sn1-Lpc (18:3, Delta 6, 9, 12) [extracellular] -> 1-Octadeca-Trienoylglycerophosphocholine, Sn1-Lpc (18:3, Delta 6, 9, 12) [cytosol]
   Evidence: PMID 10856719

1694. Transport of 1-NoNADecanoylglycerophosphocholine, Sn1-Lpc (19:0) (PCHOLN19_HSABCt), EC 3.6.3.44, 3.6.3.1
   ATP [cytosol] + H2O [cytosol] + 1-Nonadecanoylglycerophosphocholine, Sn1-Lpc (19:0) [cytosol] -> ADP [cytosol] + H+ [cytosol] + Pi [cytosol] + 1-Nonadecanoylglycerophosphocholine, Sn1-Lpc (19:0) [extracellular]
   Genes: ATP8B1 or ATP8B2 or ABCA1
   Evidence: PMID 9070263, 11355874, 25947375

1695. Transport of 1-NoNADecanoylglycerophosphocholine, Sn1-Lpc (19:0), Vescicular (PCHOLN19_HSt1e), EC 3.6.3.44, 3.6.3.1
   1-Nonadecanoylglycerophosphocholine, Sn1-Lpc (19:0) [extracellular] -> 1-Nonadecanoylglycerophosphocholine, Sn1-Lpc (19:0) [cytosol]
   Evidence: PMID 10856719

1696. Transport of 1-Eicosenoylglycerophosphocholine (Delta 11) , Sn1-Lpc (20:1) (PCHOLN201_HSABCt), EC 3.6.3.44, 3.6.3.1
   ATP [cytosol] + H2O [cytosol] + 1-Eicosenoylglycerophosphocholine (Delta 11) ,Sn1-Lpc (20:1) [cytosol] -> ADP [cytosol] + H+ [cytosol] + Pi [cytosol] + 1-Eicosenoylglycerophosphocholine (Delta 11) ,Sn1-Lpc (20:1) [extracellular]
   Genes: ATP8B1 or ATP8B2 or ABCA1
   Evidence: PMID 9070263, 11355874, 25947375

1697. Transport of 1-Eicosenoylglycerophosphocholine (Delta 11) , Sn1-Lpc (20:1), Vescicular (PCHOLN201_HSt1e), EC 3.6.3.44, 3.6.3.1
   1-Eicosenoylglycerophosphocholine (Delta 11) ,Sn1-Lpc (20:1) [extracellular] -> 1-Eicosenoylglycerophosphocholine (Delta 11) ,Sn1-Lpc (20:1) [cytosol]
   Evidence: PMID 10856719

1698. Transport of 1-Dihomo-Linolenoylglycerophosphocholine (20:3, Delta 8, 11, 14), Lysopc A C20:3 (PCHOLN203_HSABCt), EC 3.6.3.44, 3.6.3.1
   ATP [cytosol] + H2O [cytosol] + 1-Dihomo-Linolenoylglycerophosphocholine (20:3, Delta 8, 11, 14), Lysopc A C20:3 [cytosol] -> ADP [cytosol] + H+ [cytosol] + Pi [cytosol] + 1-Dihomo-Linolenoylglycerophosphocholine (20:3, Delta 8, 11, 14), Lysopc A C20:3 [extracellular]
   Genes: ATP8B1 or ATP8B2 or ABCA1
   Evidence: PMID 9070263, 11355874, 25947375

1699. Transport of 1-Dihomo-Linolenoylglycerophosphocholine (20:3, Delta 8, 11, 14), Lysopc A C20:3, Vescicular (PCHOLN203_HSt1e), EC 3.6.3.44, 3.6.3.1
   1-Dihomo-Linolenoylglycerophosphocholine (20:3, Delta 8, 11, 14), Lysopc A C20:3 [extracellular] -> 1-Dihomo-Linolenoylglycerophosphocholine (20:3, Delta 8, 11, 14), Lysopc A C20:3 [cytosol]
   Evidence: PMID 10856719

1700. Transport of 1-Eicosatetraenoylglycerophosphocholine (Delta 8, 11, 14, 17), Sn1-Lpc (20:4) (PCHOLN204_HSABCt), EC 3.6.3.44, 3.6.3.1
   ATP [cytosol] + H2O [cytosol] + 1-Eicosatetraenoylglycerophosphocholine (Delta 8, 11, 14, 17), Sn1-Lpc (20:4) [cytosol] -> ADP [cytosol] + H+ [cytosol] + Pi [cytosol] + 1-Eicosatetraenoylglycerophosphocholine (Delta 8, 11, 14, 17), Sn1-Lpc (20:4) [extracellular]
   Genes: ATP8B1 or ATP8B2 or ABCA1
   Evidence: PMID 9070263, 11355874, 25947375

1701. Transport of 1-Eicosatetraenoylglycerophosphocholine (Delta 8, 11, 14, 17), Sn1-Lpc (20:4), Vescicular (PCHOLN204_HSt1e), EC 3.6.3.44, 3.6.3.1
   1-Eicosatetraenoylglycerophosphocholine (Delta 8, 11, 14, 17), Sn1-Lpc (20:4) [extracellular] -> 1-Eicosatetraenoylglycerophosphocholine (Delta 8, 11, 14, 17), Sn1-Lpc (20:4) [cytosol]
   Evidence: PMID 10856719

1702. Transport of 1-Eicosapentenoylglycerophosphocholine (Delta 5, 8, 11, 14, 17), Sn1-Lpc (20:5) (PCHOLN205_HSABCt), EC 3.6.3.44, 3.6.3.1
   ATP [cytosol] + H2O [cytosol] + 1-Eicosapentenoylglycerophosphocholine (Delta 5, 8, 11, 14, 17), Sn1-Lpc (20:5) [cytosol] -> ADP [cytosol] + H+ [cytosol] + Pi [cytosol] + 1-Eicosapentenoylglycerophosphocholine (Delta 5, 8, 11, 14, 17), Sn1-Lpc (20:5) [extracellular]
   Genes: ATP8B1 or ATP8B2 or ABCA1
   Evidence: PMID 9070263, 11355874, 25947375

1703. Transport of 1-Eicosapentenoylglycerophosphocholine (Delta 5, 8, 11, 14, 17), Sn1-Lpc (20:5), Vescicular (PCHOLN205_HSt1e), EC 3.6.3.44, 3.6.3.1
   1-Eicosapentenoylglycerophosphocholine (Delta 5, 8, 11, 14, 17), Sn1-Lpc (20:5) [extracellular] -> 1-Eicosapentenoylglycerophosphocholine (Delta 5, 8, 11, 14, 17), Sn1-Lpc (20:5) [cytosol]
   Evidence: PMID 10856719

1704. Transport of 1-Docosatetraenoylglycerophosphocholine (Delta 7, 10, 13, 16), Sn1-Lpc (22:4) (PCHOLN224_HSABCt), EC 3.6.3.44, 3.6.3.1
   ATP [cytosol] + H2O [cytosol] + 1-Docosatetraenoylglycerophosphocholine (Delta 7, 10, 13, 16), Sn1-Lpc (22:4) [cytosol] -> ADP [cytosol] + H+ [cytosol] + Pi [cytosol] + 1-Docosatetraenoylglycerophosphocholine (Delta 7, 10, 13, 16), Sn1-Lpc (22:4) [extracellular]
   Genes: ATP8B1 or ATP8B2 or ABCA1
   Evidence: PMID 9070263, 11355874, 25947375

1705. Transport of 1-Docosatetraenoylglycerophosphocholine (Delta 7, 10, 13, 16), Sn1-Lpc (22:4), Vescicular (PCHOLN224_HSt1e), EC 3.6.3.44, 3.6.3.1
   1-Docosatetraenoylglycerophosphocholine (Delta 7, 10, 13, 16), Sn1-Lpc (22:4) [extracellular] -> 1-Docosatetraenoylglycerophosphocholine (Delta 7, 10, 13, 16), Sn1-Lpc (22:4) [cytosol]
   Evidence: PMID 10856719

1706. Transport of 1-Docosapentenoylglycerophosphocholine (Delta 7, 10, 13, 16, 19), Sn1-Lpc (22:5)-W3 (PCHOLN225_HSABCt), EC 3.6.3.44, 3.6.3.1
   ATP [cytosol] + H2O [cytosol] + 1-Docosapentenoylglycerophosphocholine (Delta 7, 10, 13, 16, 19), Sn1-Lpc (22:5)-W3 [cytosol] -> ADP [cytosol] + H+ [cytosol] + Pi [cytosol] + 1-Docosapentenoylglycerophosphocholine (Delta 7, 10, 13, 16, 19), Sn1-Lpc (22:5)-W3 [extracellular]
   Genes: ATP8B1 or ATP8B2 or ABCA1
   Evidence: PMID 9070263, 11355874, 25947375

1707. Transport of 1-Docosapentenoylglycerophosphocholine (Delta 7, 10, 13, 16, 19), Sn1-Lpc (22:5)-W3, Vescicular (PCHOLN225_HSt1e), EC 3.6.3.44, 3.6.3.1
   1-Docosapentenoylglycerophosphocholine (Delta 7, 10, 13, 16, 19), Sn1-Lpc (22:5)-W3 [extracellular] -> 1-Docosapentenoylglycerophosphocholine (Delta 7, 10, 13, 16, 19), Sn1-Lpc (22:5)-W3 [cytosol]
   Evidence: PMID 10856719

1708. Transport of 1-Docosapentenoylglycerophosphocholine (Delta 4, 7, 10, 13, 16), Sn1-Lpc (22:5)-W6 (PCHOLN2254_HSABCt), EC 3.6.3.44, 3.6.3.1
   ATP [cytosol] + H2O [cytosol] + 1-Docosapentenoylglycerophosphocholine (Delta 4, 7, 10, 13, 16), Sn1-Lpc (22:5)-W6 [cytosol] -> ADP [cytosol] + H+ [cytosol] + Pi [cytosol] + 1-Docosapentenoylglycerophosphocholine (Delta 4, 7, 10, 13, 16), Sn1-Lpc (22:5)-W6 [extracellular]
   Genes: ATP8B1 or ATP8B2 or ABCA1
   Evidence: PMID 9070263, 11355874, 25947375

1709. Transport of 1-Docosapentenoylglycerophosphocholine (Delta 4, 7, 10, 13, 16), Sn1-Lpc (22:5)-W6, Vescicular (PCHOLN2254_HSt1e), EC 3.6.3.44, 3.6.3.1
   1-Docosapentenoylglycerophosphocholine (Delta 4, 7, 10, 13, 16), Sn1-Lpc (22:5)-W6 [extracellular] -> 1-Docosapentenoylglycerophosphocholine (Delta 4, 7, 10, 13, 16), Sn1-Lpc (22:5)-W6 [cytosol]
   Evidence: PMID 10856719

1710. Transport of 1-Lignocericylglycerophosphocholine (24:0), Lysopc A C24 (PCHOLN264_HSABCt), EC 3.6.3.44, 3.6.3.1
   ATP [cytosol] + H2O [cytosol] + 1-Lignocericylglycerophosphocholine (24:0), Lysopc A C24 [cytosol] -> ADP [cytosol] + H+ [cytosol] + Pi [cytosol] + 1-Lignocericylglycerophosphocholine (24:0), Lysopc A C24 [extracellular]
   Genes: ATP8B1 or ATP8B2 or ABCA1
   Evidence: PMID 9070263, 11355874, 25947375

1711. Transport of 1-Lignocericylglycerophosphocholine (24:0), Lysopc A C24, Vescicular (PCHOLN264_HSt1e), EC 3.6.3.44, 3.6.3.1
   1-Lignocericylglycerophosphocholine (24:0), Lysopc A C24 [extracellular] -> 1-Lignocericylglycerophosphocholine (24:0), Lysopc A C24 [cytosol]
   Evidence: PMID 10856719

1712. Transport of 1-Oleoylglycerophosphocholine (Delta 9) (PCHOLOLE_HSABCt), EC 3.6.3.44, 3.6.3.1
   ATP [cytosol] + H2O [cytosol] + 1-Oleoylglycerophosphocholine (Delta 9) [cytosol] -> ADP [cytosol] + H+ [cytosol] + Pi [cytosol] + 1-Oleoylglycerophosphocholine (Delta 9) [extracellular]
   Genes: ATP8B1 or ATP8B2 or ABCA1
   Evidence: PMID 9070263, 11355874, 25947375

1713. Transport of 1-Oleoylglycerophosphocholine (Delta 9), Vescicular (PCHOLOLE_HSt1e), EC 3.6.3.44, 3.6.3.1
   1-Oleoylglycerophosphocholine (Delta 9) [extracellular] -> 1-Oleoylglycerophosphocholine (Delta 9) [cytosol]
   Evidence: PMID 10856719

1714. Transport of 1-Palmitoleoylglycerophosphocholine (Delta 9) (PCHOLPALME-HSABCt), EC 3.6.3.44, 3.6.3.1
   ATP [cytosol] + H2O [cytosol] + 1-Palmitoleoylglycerophosphocholine (Delta 9) [cytosol] -> ADP [cytosol] + H+ [cytosol] + Pi [cytosol] + 1-Palmitoleoylglycerophosphocholine (Delta 9) [extracellular]
   Genes: ATP8B1 or ATP8B2 or ABCA1
   Evidence: PMID 9070263, 11355874, 25947375

1715. Transport of 1-Palmitoleoylglycerophosphocholine (Delta 9), Vescicular (PCHOLPALME-HSt1e), EC 3.6.3.44, 3.6.3.1
   1-Palmitoleoylglycerophosphocholine (Delta 9) [extracellular] -> 1-Palmitoleoylglycerophosphocholine (Delta 9) [cytosol]
   Evidence: PMID 10856719

1716. Transport of 1-Stearoylglycerophosphocholine (PCHOLSTE_HSABCt), EC 3.6.3.44, 3.6.3.1
   ATP [cytosol] + H2O [cytosol] + 1-Stearoylglycerophosphocholine [cytosol] -> ADP [cytosol] + H+ [cytosol] + Pi [cytosol] + 1-Stearoylglycerophosphocholine [extracellular]
   Genes: ATP8B1 or ATP8B2 or ABCA1
   Evidence: PMID 9070263, 11355874, 25947375

1717. Transport of 1-Stearoylglycerophosphocholine, Vescicular (PCHOLSTE_HSt1e), EC 3.6.3.44, 3.6.3.1
   1-Stearoylglycerophosphocholine [extracellular] -> 1-Stearoylglycerophosphocholine [cytosol]
   Evidence: PMID 10856719

1718. Transport of 1-Didecanoylglycerophosphoethanolamine (C12:0 Pe) (PE12_HSABCt), EC 3.6.3.1
   ATP [cytosol] + H2O [cytosol] + 1-Didecanoylglycerophosphoethanolamine (C12:0 Pe) [cytosol] -> ADP [cytosol] + H+ [cytosol] + Pi [cytosol] + 1-Didecanoylglycerophosphoethanolamine (C12:0 Pe) [extracellular]
   Genes: ATP11A or ATP11C
   Evidence: PMID 25947375

1719. Transport of 1-Didecanoylglycerophosphoethanolamine (C12:0 Pe), Vescicular (PE12_HSt1e), EC 3.6.3.44, 3.6.3.1
   1-Didecanoylglycerophosphoethanolamine (C12:0 Pe) [extracellular] -> 1-Didecanoylglycerophosphoethanolamine (C12:0 Pe) [cytosol]
   Evidence: PMID 10856719

1720. Transport of 1-Tridecanoylglycerophosphoethanolamine (C13:0 Pe) (Pe13_HSABCt), EC 3.6.3.1
   ATP [cytosol] + H2O [cytosol] + 1-Tridecanoylglycerophosphoethanolamine (C13:0 Pe) [cytosol] -> ADP [cytosol] + H+ [cytosol] + Pi [cytosol] + 1-Tridecanoylglycerophosphoethanolamine (C13:0 Pe) [extracellular]
   Genes: ATP11A or ATP11C
   Evidence: PMID 25947375

1721. Transport of 1-Tridecanoylglycerophosphoethanolamine (C13:0 Pe), Vescicular (Pe13_HSt1e), EC 3.6.3.44, 3.6.3.1
   1-Tridecanoylglycerophosphoethanolamine (C13:0 Pe) [extracellular] -> 1-Tridecanoylglycerophosphoethanolamine (C13:0 Pe) [cytosol]
   Evidence: PMID 10856719

1722. Transport of 1-Myristoylglycerophosphoethanolamine (C14:0 Pe) (PE14_HSABCt), EC 3.6.3.1
   ATP [cytosol] + H2O [cytosol] + 1-Myristoylglycerophosphoethanolamine (C14:0 Pe) [cytosol] -> ADP [cytosol] + H+ [cytosol] + Pi [cytosol] + 1-Myristoylglycerophosphoethanolamine (C14:0 Pe) [extracellular]
   Genes: ATP11A or ATP11C
   Evidence: PMID 25947375

1723. Transport of 1-Myristoylglycerophosphoethanolamine (C14:0 Pe), Vescicular (PE14_HSt1e), EC 3.6.3.44, 3.6.3.1
   1-Myristoylglycerophosphoethanolamine (C14:0 Pe) [extracellular] -> 1-Myristoylglycerophosphoethanolamine (C14:0 Pe) [cytosol]
   Evidence: PMID 10856719

1724. Transport of 1-Pentadecanoylglycerophosphoethanolamine (C15:0 Pe) (PE15_HSABCt), EC 3.6.3.1
   ATP [cytosol] + H2O [cytosol] + 1-Pentadecanoylglycerophosphoethanolamine (C15:0 Pe) [cytosol] -> ADP [cytosol] + H+ [cytosol] + Pi [cytosol] + 1-Pentadecanoylglycerophosphoethanolamine (C15:0 Pe) [extracellular]
   Genes: ATP11A or ATP11C
   Evidence: PMID 25947375

1725. Transport of 1-Pentadecanoylglycerophosphoethanolamine (C15:0 Pe), Vescicular (PE15_HSt1e), EC 3.6.3.44, 3.6.3.1
   1-Pentadecanoylglycerophosphoethanolamine (C15:0 Pe) [extracellular] -> 1-Pentadecanoylglycerophosphoethanolamine (C15:0 Pe) [cytosol]
   Evidence: PMID 10856719

1726. Transport of 1-Hexadecenoylglycerophosphoethanolamine (C16:1 Pe, Delta 9) (PE161_HSABCt), EC 3.6.3.1
   ATP [cytosol] + H2O [cytosol] + 1-Hexadecenoylglycerophosphoethanolamine (C16:1 Pe, Delta 9) [cytosol] -> ADP [cytosol] + H+ [cytosol] + Pi [cytosol] + 1-Hexadecenoylglycerophosphoethanolamine (C16:1 Pe, Delta 9) [extracellular]
   Genes: ATP11A or ATP11C
   Evidence: PMID 25947375

1727. Transport of 1-Hexadecenoylglycerophosphoethanolamine (C16:1 Pe, Delta 9), Vescicular (PE161_HSt1e), EC 3.6.3.44, 3.6.3.1
   1-Hexadecenoylglycerophosphoethanolamine (C16:1 Pe, Delta 9) [extracellular] -> 1-Hexadecenoylglycerophosphoethanolamine (C16:1 Pe, Delta 9) [cytosol]
   Evidence: PMID 10856719

1728. Transport of 1-Heptadecanoylglycerophosphoethanolamine (C17:0 Pe) (PE17_HSABCt), EC 3.6.3.1
   ATP [cytosol] + H2O [cytosol] + 1-Heptadecanoylglycerophosphoethanolamine (C17:0 Pe) [cytosol] -> ADP [cytosol] + H+ [cytosol] + Pi [cytosol] + 1-Heptadecanoylglycerophosphoethanolamine (C17:0 Pe) [extracellular]
   Genes: ATP11A or ATP11C
   Evidence: PMID 25947375

1729. Transport of 1-Heptadecanoylglycerophosphoethanolamine (C17:0 Pe), Vescicular (PE17_HSt1e), EC 3.6.3.44, 3.6.3.1
   1-Heptadecanoylglycerophosphoethanolamine (C17:0 Pe) [extracellular] -> 1-Heptadecanoylglycerophosphoethanolamine (C17:0 Pe) [cytosol]
   Evidence: PMID 10856719

1730. 1-Eicosatrienoylglycerophosphoethanolamine (Delta 11, 14, 17), Lpe (20:3) (PE203_HSABCt), EC 3.6.3.1
   ATP [cytosol] + H2O [cytosol] + 1-Eicosatrienoylglycerophosphoethanolamine (Delta 11, 14, 17), Lpe (20:3) [cytosol] -> ADP [cytosol] + H+ [cytosol] + Pi [cytosol] + 1-Eicosatrienoylglycerophosphoethanolamine (Delta 11, 14, 17), Lpe (20:3) [extracellular]
   Genes: ATP11A or ATP11C
   Evidence: PMID 25947375

1731. 1-Eicosatrienoylglycerophosphoethanolamine (Delta 11, 14, 17), Lpe (20:3), Vescicular (PE203_HSt1e), EC 3.6.3.44, 3.6.3.1
   1-Eicosatrienoylglycerophosphoethanolamine (Delta 11, 14, 17), Lpe (20:3) [extracellular] -> 1-Eicosatrienoylglycerophosphoethanolamine (Delta 11, 14, 17), Lpe (20:3) [cytosol]
   Evidence: PMID 10856719

1732. Transport of 1-Docosahexenoylglyceroethanolamine (Delta 4, 7, 10, 13, 16, 19), Lpe (22:6) (PE226_HSABCt), EC 3.6.3.1
   ATP [cytosol] + H2O [cytosol] + 1-Docosahexenoylglyceroethanolamine (Delta 4, 7, 10, 13, 16, 19), Lpe (22:6) [cytosol] -> ADP [cytosol] + H+ [cytosol] + Pi [cytosol] + 1-Docosahexenoylglyceroethanolamine (Delta 4, 7, 10, 13, 16, 19), Lpe (22:6) [extracellular]
   Genes: ATP11A or ATP11C
   Evidence: PMID 25947375

1733. Transport of 1-Docosahexenoylglyceroethanolamine (Delta 4, 7, 10, 13, 16, 19), Lpe (22:6), Vescicular (PE226_HSt1e), EC 3.6.3.44, 3.6.3.1
   1-Docosahexenoylglyceroethanolamine (Delta 4, 7, 10, 13, 16, 19), Lpe (22:6) [extracellular] -> 1-Docosahexenoylglyceroethanolamine (Delta 4, 7, 10, 13, 16, 19), Lpe (22:6) [cytosol]
   Evidence: PMID 10856719

1734. Transport of 2-Linoleoylglycerophosphoethanolamine (PE2LINL_HSABCt), EC 3.6.3.1
   ATP [cytosol] + H2O [cytosol] + 2-Linoleoylglycerophosphoethanolamine [cytosol] -> ADP [cytosol] + H+ [cytosol] + Pi [cytosol] + 2-Linoleoylglycerophosphoethanolamine [extracellular]
   Genes: ATP11A or ATP11C
   Evidence: PMID 25947375

1735. Transport of 2-Linoleoylglycerophosphoethanolamine, Vescicular (PE2LINL_HSt1e), EC 3.6.3.44, 3.6.3.1
   2-Linoleoylglycerophosphoethanolamine [extracellular] -> 2-Linoleoylglycerophosphoethanolamine [cytosol]
   Evidence: PMID 10856719

1736. Transport of 1-Arachidonoyl-Sn-Glycero-3-Phosphoethanolamine (PEAR_HSABCt), EC 3.6.3.1
   ATP [cytosol] + H2O [cytosol] + 1-Arachidonoyl-Sn-Glycero-3-Phosphoethanolamine [cytosol] -> ADP [cytosol] + H+ [cytosol] + Pi [cytosol] + 1-Arachidonoyl-Sn-Glycero-3-Phosphoethanolamine [extracellular]
   Genes: ATP11A or ATP11C
   Evidence: PMID 25947375

1737. Transport of 1-Arachidonoyl-Sn-Glycero-3-Phosphoethanolamine, Vescicular (PEAR_HSt1e), EC 3.6.3.44, 3.6.3.1
   1-Arachidonoyl-Sn-Glycero-3-Phosphoethanolamine [extracellular] -> 1-Arachidonoyl-Sn-Glycero-3-Phosphoethanolamine [cytosol]
   Evidence: PMID 10856719

1738. Transport of 1-Dihomo-Linolenoylglycerophosphoethanolamine (20:3, Delta 8, 11, 14) (PEDH203_HSABCt), EC 3.6.3.1
   ATP [cytosol] + H2O [cytosol] + 1-Dihomo-Linolenoylglycerophosphoethanolamine (20:3, Delta 8, 11, 14) [cytosol] -> ADP [cytosol] + H+ [cytosol] + Pi [cytosol] + 1-Dihomo-Linolenoylglycerophosphoethanolamine (20:3, Delta 8, 11, 14) [extracellular]
   Genes: ATP11A or ATP11C
   Evidence: PMID 25947375

1739. Transport of 1-Dihomo-Linolenoylglycerophosphoethanolamine (20:3, Delta 8, 11, 14), Vescicular (PEDH203_HSt1e), EC 3.6.3.44, 3.6.3.1
   1-Dihomo-Linolenoylglycerophosphoethanolamine (20:3, Delta 8, 11, 14) [extracellular] -> 1-Dihomo-Linolenoylglycerophosphoethanolamine (20:3, Delta 8, 11, 14) [cytosol]
   Evidence: PMID 10856719

1740. Transport of 1-Linoleoylglycerophosphoethanolamine (Delta 9, 12) (PELINL_HSABCt), EC 3.6.3.1
   ATP [cytosol] + H2O [cytosol] + 1-Linoleoylglycerophosphoethanolamine (Delta 9,12) [cytosol] -> ADP [cytosol] + H+ [cytosol] + Pi [cytosol] + 1-Linoleoylglycerophosphoethanolamine (Delta 9,12) [extracellular]
   Genes: ATP11A or ATP11C
   Evidence: PMID 25947375

1741. Transport of 1-Linoleoylglycerophosphoethanolamine (Delta 9, 12), Vescicular (PELINL_HSt1e), EC 3.6.3.44, 3.6.3.1
   1-Linoleoylglycerophosphoethanolamine (Delta 9,12) [extracellular] -> 1-Linoleoylglycerophosphoethanolamine (Delta 9,12) [cytosol]
   Evidence: PMID 10856719

1742. Transport of 1-Palmitoylglycerophosphoethanolamine (PELPALM_HSABCt), EC 3.6.3.1
   ATP [cytosol] + H2O [cytosol] + 1-Palmitoylglycerophosphoethanolamine [cytosol] -> ADP [cytosol] + H+ [cytosol] + Pi [cytosol] + 1-Palmitoylglycerophosphoethanolamine [extracellular]
   Genes: ATP11A or ATP11C
   Evidence: PMID 25947375

1743. Transport of 1-Palmitoylglycerophosphoethanolamine, Vescicular (PELPALM_HSt1e), EC 3.6.3.1
   1-Palmitoylglycerophosphoethanolamine [extracellular] -> 1-Palmitoylglycerophosphoethanolamine [cytosol]
   Evidence: PMID 10856719

1744. Transport of 1-Oleoylglycerophosphoethanolamine (Delta 9) (PEOLE_HSABCt), EC 3.6.3.1
   ATP [cytosol] + H2O [cytosol] + 1-Oleoylglycerophosphoethanolamine (Delta 9) [cytosol] -> ADP [cytosol] + H+ [cytosol] + Pi [cytosol] + 1-Oleoylglycerophosphoethanolamine (Delta 9) [extracellular]
   Genes: ATP11A or ATP11C
   Evidence: PMID 25947375

1745. Transport of 1-Oleoylglycerophosphoethanolamine (Delta 9), Vescicular (PEOLE_HSt1e), EC 3.6.3.1
   1-Oleoylglycerophosphoethanolamine (Delta 9) [extracellular] -> 1-Oleoylglycerophosphoethanolamine (Delta 9) [cytosol]
   Evidence: PMID 10856719

1746. Transport of 1-Palmitoylglycerophosphocholine (PEPALM_HSASBCt), EC 3.6.3.44, 3.6.3.1
   ATP [cytosol] + H2O [cytosol] + 1-Palmitoylglycerophosphocholine [cytosol] -> ADP [cytosol] + H+ [cytosol] + Pi [cytosol] + 1-Palmitoylglycerophosphocholine [extracellular]
   Genes: ATP8B1 or ATP8B2 or ABCA1
   Evidence: PMID 9070263, 11355874, 25947375

1747. Transport of 1-Palmitoylglycerophosphocholine, Vescicular (PEPALM_HSt1e), EC 3.6.3.44, 3.6.3.1
   1-Palmitoylglycerophosphocholine [extracellular] -> 1-Palmitoylglycerophosphocholine [cytosol]
   Evidence: PMID 10856719

1748. Transport of 1-Stearoylglycerophosphoethanolamine (PESTE_HSABCt), EC 3.6.3.1
   ATP [cytosol] + H2O [cytosol] + 1-Stearoylglycerophosphoethanolamine [cytosol] -> ADP [cytosol] + H+ [cytosol] + Pi [cytosol] + 1-Stearoylglycerophosphoethanolamine [extracellular]
   Genes: ATP11A or ATP11C
   Evidence: PMID 25947375

1749. Transport of 1-Stearoylglycerophosphoethanolamine, Vescicular (PESTE_HSt1e), EC 3.6.3.1
   1-Stearoylglycerophosphoethanolamine [extracellular] -> 1-Stearoylglycerophosphoethanolamine [cytosol]
   Evidence: PMID 10856719

1750. Transport of Sphingomyelin (D18:0/24:1), Active Transport (SPHMYLN180241_hs_ATPt), EC 3.6.3.44
   ATP [cytosol] + H2O [cytosol] + Sm (D18:0/24:1), Sphingomyelin [cytosol] -> ADP [cytosol] + H+ [cytosol] + Pi [cytosol] + Sm (D18:0/24:1), Sphingomyelin [extracellular]
   Genes: ABCC1

1751. Transport of Sphingomyelin (D18:0/24:1) Vescicular Transport (SPHMYLN180241_hs_t1), EC 3.6.3.1
   Sm (D18:0/24:1), Sphingomyelin [extracellular] -> Sm (D18:0/24:1), Sphingomyelin [cytosol]
   Evidence: PMID 11581500, 10856719

1752. Transport of Sphingomyelin (D18:1/14:0), Active Transport (SPHMYLN18114_hs_ATPt), EC 3.6.3.44
   ATP [cytosol] + H2O [cytosol] + Sm (D18:1/14:0), Sphingomyelin [cytosol] -> ADP [cytosol] + H+ [cytosol] + Pi [cytosol] + Sm (D18:1/14:0), Sphingomyelin [extracellular]
   Genes: ABCC1

1753. Transport of Sphingomyelin (D18:1/14:0), Vescicular Transport (SPHMYLN18114_hs_t1), EC 3.6.3.1
   Sm (D18:1/14:0), Sphingomyelin [extracellular] -> Sm (D18:1/14:0), Sphingomyelin [cytosol]
   Evidence: PMID 11581500, 10856719

1754. Transport of Sphingomyelin (D18:1/15:0), Active Transport (SPHMYLN18115_hs_ATPt), EC 3.6.3.44
   ATP [cytosol] + H2O [cytosol] + Sm (D18:1/15:0), Sphingomyelin [cytosol] -> ADP [cytosol] + H+ [cytosol] + Pi [cytosol] + Sm (D18:1/15:0), Sphingomyelin [extracellular]
   Genes: ABCC1

1755. Transport of Sphingomyelin (D18:1/15:0), Vescicular Transport (SPHMYLN18115_hs_t1), EC 3.6.3.1
   Sm (D18:1/15:0), Sphingomyelin [extracellular] -> Sm (D18:1/15:0), Sphingomyelin [cytosol]
   Evidence: PMID 11581500, 10856719

1756. Transport of Sphingomyelin (D18:1/16:0), Active Transport (SPHMYLN18116_hs_ATPt), EC 3.6.3.44
   ATP [cytosol] + H2O [cytosol] + Sm (D18:1/16:0), Sphingomyelin [cytosol] -> ADP [cytosol] + H+ [cytosol] + Pi [cytosol] + Sm (D18:1/16:0), Sphingomyelin [extracellular]
   Genes: ABCC1

1757. Transport of Sphingomyelin (D18:1/16:0), Vescicular Transport (SPHMYLN18116_hs_t1), EC 3.6.3.1
   Sm (D18:1/16:0), Sphingomyelin [extracellular] -> Sm (D18:1/16:0), Sphingomyelin [cytosol]
   Evidence: PMID 11581500, 10856719

1758. Transport of Sphingomyelin (D18:1/16:1), Active Transport (SPHMYLN181161_hs_ATPt), EC 3.6.3.44
   ATP [cytosol] + H2O [cytosol] + Sm (D18:1/16:1), Sphingomyelin [cytosol] -> ADP [cytosol] + H+ [cytosol] + Pi [cytosol] + Sm (D18:1/16:1), Sphingomyelin [extracellular]
   Genes: ABCC1

1759. Transport of Sphingomyelin (D18:1/16:1), Vescicular Transport (SPHMYLN181161_hs_t1), EC 3.6.3.1
   Sm (D18:1/16:1), Sphingomyelin [extracellular] -> Sm (D18:1/16:1), Sphingomyelin [cytosol]
   Evidence: PMID 11581500, 10856719

1760. Transport of Sphingomyelin (D18:1/17:0), Active (SPHMYLN18117_hs_ATPt), EC 3.6.3.44
   ATP [cytosol] + H2O [cytosol] + Sm (D18:1/17:0), Sphingomyelin [cytosol] -> ADP [cytosol] + H+ [cytosol] + Pi [cytosol] + Sm (D18:1/17:0), Sphingomyelin [extracellular]
   Genes: ABCC1

1761. Transport of Sphingomyelin (D18:1/17:0), Vescicular (SPHMYLN18117_hs_t1), EC 3.6.3.1
   Sm (D18:1/17:0), Sphingomyelin [extracellular] -> Sm (D18:1/17:0), Sphingomyelin [cytosol]
   Evidence: PMID 11581500, 10856719

1762. Transport of Sphingomyelin (D18:1/18:0), Active (SPHMYLN18118_hs_ATPt), EC 3.6.3.44
   ATP [cytosol] + H2O [cytosol] + Sm (D18:1/18:0), Sphingomyelin [cytosol] -> ADP [cytosol] + H+ [cytosol] + Pi [cytosol] + Sm (D18:1/18:0), Sphingomyelin [extracellular]
   Genes: ABCC1

1763. Transport of Sphingomyelin (D18:1/18:0), Vescicular (SPHMYLN18118_hs_t1)
   Sm (D18:1/18:0), Sphingomyelin [extracellular] -> Sm (D18:1/18:0), Sphingomyelin [cytosol]
   Evidence: PMID 11581500, 10856719

1764. Transport of Sphingomyelin (D18:1/18:1), Active (SPHMYLN181181_hs_ATPt), EC 3.6.3.44
   ATP [cytosol] + H2O [cytosol] + Sm (D18:1/18:1), Sphingomyelin [cytosol] -> ADP [cytosol] + H+ [cytosol] + Pi [cytosol] + Sm (D18:1/18:1), Sphingomyelin [extracellular]
   Genes: ABCC1

1765. Transport of Sphingomyelin (D18:1/18:1), Vescicular (SPHMYLN181181_hs_t1)
   Sm (D18:1/18:1), Sphingomyelin [extracellular] -> Sm (D18:1/18:1), Sphingomyelin [cytosol]
   Evidence: PMID 11581500, 10856719

1766. Transport of Sphingomyelin (D18:1/20:0), Active (SPHMYLN18120_hs_ATPt), EC 3.6.3.44
   ATP [cytosol] + H2O [cytosol] + Sm (D18:1/20:0), Sphingomyelin [cytosol] -> ADP [cytosol] + H+ [cytosol] + Pi [cytosol] + Sm (D18:1/20:0), Sphingomyelin [extracellular]
   Genes: ABCC1

1767. Transport of Sphingomyelin (D18:1/20:0), Vescicular (SPHMYLN18120_hs_t1)
   Sm (D18:1/20:0), Sphingomyelin [extracellular] -> Sm (D18:1/20:0), Sphingomyelin [cytosol]
   Evidence: PMID 11581500, 10856719

1768. Transport of Sphingomyelin (D18:1/20:1), Active (SPHMYLN181201_hs_ATPt), EC 3.6.3.44
   ATP [cytosol] + H2O [cytosol] + Sm (D18:1/20:1), Sphingomyelin [cytosol] -> ADP [cytosol] + H+ [cytosol] + Pi [cytosol] + Sm (D18:1/20:1), Sphingomyelin [extracellular]
   Genes: ABCC1

1769. Transport of Sphingomyelin (D18:1/20:1), Vescicular (SPHMYLN181201_hs_t1)
   Sm (D18:1/20:1), Sphingomyelin [extracellular] -> Sm (D18:1/20:1), Sphingomyelin [cytosol]
   Evidence: PMID 11581500, 10856719

1770. Transport of Sphingomyelin (D18:1/21:0), Active (SPHMYLN18121_hs_ATPt), EC 3.6.3.44
   ATP [cytosol] + H2O [cytosol] + Sm (D18:1/21:0), Sphingomyelin [cytosol] -> ADP [cytosol] + H+ [cytosol] + Pi [cytosol] + Sm (D18:1/21:0), Sphingomyelin [extracellular]
   Genes: ABCC1

1771. Transport of Sphingomyelin (D18:1/21:0), Vescicular (SPHMYLN18121_hs_t1)
   Sm (D18:1/21:0), Sphingomyelin [extracellular] -> Sm (D18:1/21:0), Sphingomyelin [cytosol]
   Evidence: PMID 11581500, 10856719

1772. Transport of Sphingomyelin (D18:1/22:0), Active Transport (SPHMYLN18122_hs_ATPt), EC 3.6.3.44
   ATP [cytosol] + H2O [cytosol] + Sm (D18:1/22:0), Sphingomyelin [cytosol] -> ADP [cytosol] + H+ [cytosol] + Pi [cytosol] + Sm (D18:1/22:0), Sphingomyelin [extracellular]
   Genes: ABCC1

1773. Transport of Sphingomyelin (D18:1/22:0), Vescicular Transport (SPHMYLN18122_hs_t1)
   Sm (D18:1/22:0), Sphingomyelin [extracellular] -> Sm (D18:1/22:0), Sphingomyelin [cytosol]
   Evidence: PMID 11581500, 10856719

1774. Transport of Sphingomyelin (D18:1/22:1), Active (SPHMYLN181221_hs_ATPt), EC 3.6.3.44
   ATP [cytosol] + H2O [cytosol] + Sm (D18:1/22:1), Sphingomyelin [cytosol] -> ADP [cytosol] + H+ [cytosol] + Pi [cytosol] + Sm (D18:1/22:1), Sphingomyelin [extracellular]
   Genes: ABCC1

1775. Transport of Sphingomyelin (D18:1/22:1), Vescicular (SPHMYLN181221_hs_t1)
   Sm (D18:1/22:1), Sphingomyelin [extracellular] -> Sm (D18:1/22:1), Sphingomyelin [cytosol]
   Evidence: PMID 11581500, 10856719

1776. Transport of Sphingomyelin (D18:1/23:0), Active (SPHMYLN18123_hs_ATPt), EC 3.6.3.44
   ATP [cytosol] + H2O [cytosol] + Sm (D18:1/23:0), Sphingomyelin [cytosol] -> ADP [cytosol] + H+ [cytosol] + Pi [cytosol] + Sm (D18:1/23:0), Sphingomyelin [extracellular]
   Genes: ABCC1

1777. Transport of Sphingomyelin (D18:1/23:0), Vescicular (SPHMYLN18123_hs_t1)
   Sm (D18:1/23:0), Sphingomyelin [extracellular] -> Sm (D18:1/23:0), Sphingomyelin [cytosol]
   Evidence: PMID 11581500, 10856719

1778. Transport of Sphingomyelin (D18:0/24:0), Active Transport (SPHMYLN1824_hs_ATPt), EC 3.6.3.44
   ATP [cytosol] + H2O [cytosol] + Sm (D18:0/24:0), Sphingomyelin [cytosol] -> ADP [cytosol] + H+ [cytosol] + Pi [cytosol] + Sm (D18:0/24:0), Sphingomyelin [extracellular]
   Genes: ABCC1

1779. Transport of Sphingomyelin (D18:0/24:0), Vescicular Transport (SPHMYLN1824_hs_t1)
   Sm (D18:0/24:0), Sphingomyelin [extracellular] -> Sm (D18:0/24:0), Sphingomyelin [cytosol]
   Evidence: PMID 11581500, 10856719

1780. Transport of Sphingomyelin (D18:0/25:0), Active Transport (SPHMYLN1825_hs_ATPt), EC 3.6.3.44
   ATP [cytosol] + H2O [cytosol] + Sm (D18:0/25:0), Sphingomyelin [cytosol] -> ADP [cytosol] + H+ [cytosol] + Pi [cytosol] + Sm (D18:0/25:0), Sphingomyelin [extracellular]
   Genes: ABCC1

1781. Transport of Sphingomyelin (D18:0/25:0), Vescicular Transport (SPHMYLN1825_hs_t1)
   Sm (D18:0/25:0), Sphingomyelin [extracellular] -> Sm (D18:0/25:0), Sphingomyelin [cytosol]
   Evidence: PMID 11581500, 10856719